Pentose and glucuronate interconversions in Alicycliphilus denitrificans
Subsystem of 179636.0 (lanl/friendlyNets), a genome-scale metabolic model of Alicycliphilus denitrificans. It holds 4 reactions and 7 genes.
The model file names no subsystems; reactions are grouped by the subsystem or pathway that their identifiers have in BiGG, VMH, KEGG or MetaCyc, so a group may be only a fragment of its pathway.

1. UTP:alpha-D-glucose-1-phosphate uridylyltransferase, EC 2.7.7.9
   UTP + Glucose-1-phosphate -> PPi + UDP-glucose  (cytosol)
   Genes: QKD44626.1

2. UDP-glucose:NAD+ 6-oxidoreductase, EC 1.1.1.22
   UDP-glucose + H2O + 2 NAD <-> UDPglucuronate + 2 NADH + 3 H+  (cytosol)
   Genes: QKD42608.1

3. 2,5-dioxopentanoate:NADP+ 5-oxidoreductase, EC 1.2.1.26, 1.2.1.3
   H2O + NADP + 2,5-Dioxopentanoate -> NADPH + 2-Oxoglutarate + 2 H+  (cytosol)
   Genes: QKD43232.1 or QKD42341.1 or QKD43574.1 or QKD43913.1

4. D-altronate hydro-lyase (2-dehydro-3-deoxy-D-gluconate-forming), EC 4.2.1.7
   D-Altronate -> 2-keto-3-deoxygluconate + H2O  (cytosol)
   Genes: QKD44569.1

Genes: QKD42608.1, QKD44626.1, QKD43232.1, QKD42341.1, QKD43574.1, QKD43913.1, QKD44569.1